One subsystem of draft (petemeng/metagenomics-best-practices), a genome-scale metabolic model of an organism or community that the file does not name: 6 reactions and 1 gene.
The model file names no subsystems; reactions are grouped by the subsystem or pathway that their identifiers have in BiGG, VMH, KEGG or MetaCyc, so a group may be only a fragment of its pathway.

- H2O + NADH → (R)-NADHX in the cytosol. NADH hydratase, spontaneous (no gene).
- Adenosine 5'-(3-{5-[(2S)-5-carbamoyl-2-hydroxy-3,4-dihydropyridin-1-yl]-5-deoxy-?-D-ribofuranosyl} dihydrogen diphosphate) ⇌ (R)-NADHX in the cytosol. NADHX epimerase, encoded by SGB_010__k141_19177_130.
- ADP + Adenosine 5'-(3-{5-[(2S)-5-carbamoyl-2-hydroxy-3,4-dihydropyridin-1-yl]-5-deoxy-?-D-ribofuranosyl} dihydrogen diphosphate) → AMP + H+ + NADH + Phosphate in the cytosol. NADHX dehydratase, encoded by SGB_010__k141_19177_130.
- H2O + NADPH → (R)-NADPHX in the cytosol. NADPH hydratase, spontaneous (no gene).
- (R)-NADPHX ⇌ (S)-NADPHX in the cytosol. NADPHX epimerase, encoded by SGB_010__k141_19177_130.
- ADP + (S)-NADPHX → AMP + H+ + NADPH + Phosphate in the cytosol. NADPHX dehydratase, encoded by SGB_010__k141_19177_130.

Subsystem: Metabolite Repair